Path2Models BMID000000142584: Pyrimidine metabolism
Organism: Raoultella ornithinolytica B6
79 reactions and 63 genes.
The model assigns no subsystems; reactions are grouped by the KEGG pathway of their KEGG reaction, so a group may be only a fragment of its pathway. Arrows are two-way because the pipeline did not curate directions.

- UDP + ADP <=> ATP + UMP(2-) in the intracellular. ATP:UMP phosphotransferase (EC 2.7.4.14, 2.7.4.22, 2.7.4.25, 2.7.4.4), encoded by RORB6_14255 or RORB6_10445. KEGG R00158.
- uracil + 5-phosphoribosyl diphosphate <=> diphosphate(3-) + UMP(2-) in the intracellular. UMP:diphosphate phospho-alpha-D-ribosyltransferase (EC 2.4.2.9), encoded by RORB6_00455. KEGG R00966.
- orotate + 5-phosphoribosyl diphosphate <=> diphosphate(3-) + orotidine 5'-phosphate(3-) in the intracellular. Orotidine-5'-phosphate:diphosphate phospho-alpha-D-ribosyl-transferase (EC 2.4.2.10), encoded by RORB6_19335. KEGG R01870.
- H(+) + orotidine 5'-phosphate(3-) <=> CO(2) + UMP(2-) in the intracellular. orotidine-5'-phosphate carboxy-lyase (UMP-forming) (EC 4.1.1.23), encoded by RORB6_08260. KEGG R00965.
- H(+) + ADP + UMP(2-) <=> uridine + ATP in the intracellular. ATP:uridine 5'-phosphotransferase (EC 2.7.1.48), encoded by RORB6_01990. KEGG R00964.
- 2 H(+) + UDP + UMP(2-) <=> UTP (3-) + uridine in the intracellular. UTP:uridine 5'-phosphotransferase (EC 2.7.1.48), encoded by RORB6_01990. KEGG R00967.
- H(+) + uridine + GTP <=> H(+) + GDP(2-) + UMP(2-) in the intracellular. GTP:uridine 5'-phosphotransferase (EC 2.7.1.48), encoded by RORB6_01990. KEGG R00968.
- H(+) + cytidine + GTP <=> H(+) + GDP(2-) + CMP in the intracellular. GTP:cytidine 5'-phosphotransferase (EC 2.7.1.-, 2.7.1.48), encoded by RORB6_01990. KEGG R00517.
- 2 H(+) + UMP(2-) + IDP <=> uridine + ITP(3-) in the intracellular. ITP:uridine 5'-phosphotransferase (EC 2.7.1.48), encoded by RORB6_01990. KEGG R00970.
- 2 H(+) + CMP + IDP <=> cytidine + ITP(3-) in the intracellular. ITP:cytidine 5'-phosphotransferase (EC 2.7.1.48), encoded by RORB6_01990. KEGG R00962.
- H(+) + CMP + ADP <=> ATP + cytidine in the intracellular. ATP:cytidine 5'-phosphotransferase (EC 2.7.1.-, 2.7.1.48, 2.7.1.76), encoded by RORB6_01990. KEGG R00513.
- 2 H(+) + UDP + CMP <=> UTP (3-) + cytidine in the intracellular. UTP:cytidine 5'-phosphotransferase (EC 2.7.1.48), encoded by RORB6_01990. KEGG R00516.
- H(+) + CMP + dADP <=> dATP + cytidine in the intracellular. dATP:cytidine 5'-phosphotransferase (EC 2.7.1.48), encoded by RORB6_01990. KEGG R01548.
- 2 H(+) + CMP + dGDP <=> cytidine + dGTP(3-) in the intracellular. dGTP:cytidine 5'-phosphotransferase (EC 2.7.1.48), encoded by RORB6_01990. KEGG R02091.
- 2 H(+) + dTDP + CMP <=> cytidine + dTTP(3-) in the intracellular. dTTP:cytidine 5'-phosphotransferase (EC 2.7.1.48), encoded by RORB6_01990. KEGG R02096.
- 2 H(+) + CMP + dCDP <=> cytidine + dCTP(3-) in the intracellular. dCTP:cytidine 5'-phosphotransferase (EC 2.7.1.48), encoded by RORB6_01990. KEGG R02371.
- 2 H(+) + CMP + dUDP <=> cytidine + dUTP(3-) in the intracellular. dUTP:cytidine 5'-phosphotransferase (EC 2.7.1.48), encoded by RORB6_01990. KEGG R02372.
- H2O + CMP <=> cytidine + phosphate in the intracellular. Cytidine-5'-monophosphate phosphohydrolase (EC 3.1.3.1, 3.1.3.2, 3.1.3.5), encoded by RORB6_01110 or RORB6_12920 or RORB6_15325 or RORB6_15870 or RORB6_23775. KEGG R00511.
- H(+) + H2O + cytidine <=> NH4(+) + uridine in the intracellular. Cytidine aminohydrolase (EC 3.5.4.5), encoded by RORB6_01600. KEGG R01878.
- H(+) + H2O + CTP(3-) <=> UTP (3-) + NH4(+) in the intracellular. CTP aminohydrolase (EC 3.5.4.13), encoded by RORB6_01995. KEGG R00568.
- 2 H(+) + CTP(3-) + ADP + phosphate <=> UTP (3-) + NH4(+) + ATP in the intracellular. UTP:ammonia ligase (ADP-forming) (EC 6.3.4.2), encoded by RORB6_23670. KEGG R00571.
- H(+) + H2O + dCTP(3-) <=> NH4(+) + dUTP(3-) in the intracellular. dCTP aminohydrolase (EC 3.5.4.13, 3.5.4.14), encoded by RORB6_01995. KEGG R02325.
- 2 H(+) + dUDP + UMP(2-) <=> uridine + dUTP(3-) in the intracellular. dUTP:uridine 5'-phosphotransferase (EC 2.7.1.48), encoded by RORB6_01990. KEGG R02332.
- thioredoxin disulfide + H2O + dUTP(3-) <=> UTP (3-) + thioredoxin in the intracellular. 2'-Deoxyuridine 5'-triphosphate:oxydized-thioredoxin 2'-oxidoreductase (EC 1.17.4.2), encoded by RORB6_16345. KEGG R02023.
- thioredoxin + UDP <=> thioredoxin disulfide + H2O + dUDP in the intracellular. 2'-Deoxyuridine 5'-diphosphate:oxidized-thioredoxin 2'-oxidoreductase (EC 1.17.4.1), encoded by RORB6_01295 or RORB6_01300 or RORB6_24175 or RORB6_24180. KEGG R02018.
- H(+) + ATP + dUDP <=> dUTP(3-) + ADP in the intracellular. ATP:dUDP phosphotransferase (EC 2.7.4.6), encoded by RORB6_00330. KEGG R02331.
- H2O + dUTP(3-) <=> H(+) + diphosphate(3-) + dUMP in the intracellular. dUTP nucleotidohydrolase (EC 3.6.1.19, 3.6.1.23), encoded by RORB6_19345 or RORB6_22550. KEGG R02100.
- dUDP + ADP <=> dUMP + ATP in the intracellular. ATP:dUMP phosphotransferase (EC 2.7.4.14, 2.7.4.22, 2.7.4.25, 2.7.4.4, 2.7.4.9, 2.7.4.-), encoded by RORB6_09180. KEGG R02098.
- H(+) + dUMP + ADP <=> ATP + 2'-deoxyuridine in the intracellular. ATP:deoxyuridine 5'-phosphotransferase (EC 2.7.1.21, 2.7.1.76), encoded by RORB6_03950. KEGG R02099.
- H(+) + H2O + 2'-deoxycytidine <=> NH4(+) + 2'-deoxyuridine in the intracellular. Deoxycytidine aminohydrolase (EC 3.5.4.14, 3.5.4.5), encoded by RORB6_01600. KEGG R02485.
- 2'-deoxyuridine + phosphate <=> uracil + 2-deoxy-alpha-D-ribose 1-phosphate(2-) in the intracellular. deoxyuridine:orthophosphate 2-deoxy-D-ribosyltransferase (EC 2.4.2.1, 2.4.2.2, 2.4.2.23, 2.4.2.4), encoded by RORB6_15280 or RORB6_15290. KEGG R02484.
- thymidine + phosphate <=> thymine + 2-deoxy-alpha-D-ribose 1-phosphate(2-) in the intracellular. thymidine:phosphate deoxy-alpha-D-ribosyltransferase (EC 2.4.2.2, 2.4.2.4), encoded by RORB6_15290. KEGG R01570.
- uridine + phosphate <=> uracil + alpha-D-ribose 1-phosphate(2-) in the intracellular. Uridine:phosphate alpha-D-ribosyltransferase (EC 2.4.2.2, 2.4.2.3), encoded by RORB6_17745. KEGG R01876.
- H(+) + (Z)-3-ureidoacrylate peracid + flavin mononucleotide <=> uracil + FMNH2 + dioxygen in the intracellular. uracil,FMNH2:oxygen oxidoreductase (uracil hydroxylating, ring-opening) (EC 1.14.99.46), encoded by RORB6_09465 or RORB6_09490 or RORB6_23090. KEGG R09936.
- H(+) + H2O + (Z)-3-aminoacrylate <=> NH4(+) + 3-oxopropanoate in the intracellular. R09983 (EC 3.5.1.-), encoded by RORB6_09480. KEGG R09983.
- H(+) + 3-oxopropanoate + NADPH <=> NADP(+) + 3-hydroxypropanoate in the intracellular. 3-hydroxypropionate:NADP+ oxidoreductase (EC 1.1.1.-, 1.1.1.298), encoded by RORB6_05635 or RORB6_09485. KEGG R09289.
- H(+) + thioredoxin disulfide + NADPH <=> thioredoxin + NADP(+) in the intracellular. NADPH:oxidized-thioredoxin oxidoreductase (EC 1.6.4.5, 1.8.1.9), encoded by RORB6_10560. KEGG R02016.
- thioredoxin + CTP(3-) <=> thioredoxin disulfide + H2O + dCTP(3-) in the intracellular. 2'-Deoxyuridine 5'-triphosphate:oxydized-thioredoxin 2'-oxidoreductase (EC 1.17.4.2), encoded by RORB6_16345. KEGG R02022.
- 2 H(+) + dCDP + UMP(2-) <=> uridine + dCTP(3-) in the intracellular. dCTP:uridine 5'-phosphotransferase (EC 2.7.1.48), encoded by RORB6_01990. KEGG R02327.
- H(+) + ATP + dCDP <=> dCTP(3-) + ADP in the intracellular. ATP:dCDP phosphotransferase (EC 2.7.4.6), encoded by RORB6_00330. KEGG R02326.
- diphosphate(3-) + DNA <=> dCTP(3-) + DNA in the intracellular. Deoxycytidine triphosphate:DNA deoxynucleotidyltransferase (DNA-directed) (EC 2.7.7.7), encoded by RORB6_02970 or RORB6_09175 or RORB6_10220 or RORB6_11705 or RORB6_12965 or RORB6_14060 or RORB6_14190 or RORB6_15335 or RORB6_16245 or RORB6_18475 or RORB6_18740. KEGG R00377.
- diphosphate(3-) + DNA <=> dTTP(3-) + DNA in the intracellular. deoxythymidine triphosphate:DNA deoxynucleotidyltransferase (DNA-directed) (EC 2.7.7.7), encoded by RORB6_02970 or RORB6_09175 or RORB6_10220 or RORB6_11705 or RORB6_12965 or RORB6_14060 or RORB6_14190 or RORB6_15335 or RORB6_16245 or RORB6_18475 or RORB6_18740. KEGG R00378.
- 2 H(+) + dTDP + UMP(2-) <=> uridine + dTTP(3-) in the intracellular. dTTP:uridine 5'-phosphotransferase (EC 2.7.1.48), encoded by RORB6_01990. KEGG R02097.
- H(+) + dTDP + ATP <=> dTTP(3-) + ADP in the intracellular. ATP:dTDP phosphotransferase (EC 2.7.4.6), encoded by RORB6_00330. KEGG R02093.
- H(+) + dADP + UMP(2-) <=> dATP + uridine in the intracellular. dATP:uridine 5'-phosphotransferase (EC 2.7.1.48), encoded by RORB6_01990. KEGG R01549.
- 2 H(+) + dGDP + UMP(2-) <=> uridine + dGTP(3-) in the intracellular. dGTP:uridine 5'-phosphotransferase (EC 2.7.1.48), encoded by RORB6_01990. KEGG R01880.
- H2O + UMP(2-) <=> uridine + phosphate in the intracellular. Uridine 5'-monophosphate phosphohydrolase (EC 3.1.3.1, 3.1.3.2, 3.1.3.25, 3.1.3.31, 3.1.3.5, 3.1.4.16), encoded by RORB6_01110 or RORB6_12920 or RORB6_15325 or RORB6_15870 or RORB6_23775. KEGG R00963.
- thioredoxin + CDP <=> thioredoxin disulfide + H2O + dCDP in the intracellular. 2'-Deoxycytidine diphosphate:oxidized-thioredoxin 2'-oxidoreductase (EC 1.17.4.1), encoded by RORB6_01295 or RORB6_01300 or RORB6_24175 or RORB6_24180. KEGG R02024.
- dCDP + ADP <=> dCMP(2-) + ATP in the intracellular. ATP:dCMP phosphotransferase (EC 2.7.4.14, 2.7.4.25, 2.7.4.-), encoded by RORB6_10445. KEGG R01665.
- H2O + dCMP(2-) <=> 2'-deoxycytidine + phosphate in the intracellular. 2'-Deoxycytidine 5'-monophosphate phosphohydrolase (EC 3.1.3.-, 3.1.3.5), encoded by RORB6_01110 or RORB6_12920 or RORB6_15325 or RORB6_15870 or RORB6_23775. KEGG R01664.
- H2O + dCDP <=> H(+) + dCMP(2-) + phosphate in the intracellular. dCDP nucleotidohydrolase (EC 3.6.1.12, 3.6.1.15, 3.6.1.19, 3.6.1.6, 3.6.1.9), encoded by RORB6_10445. KEGG R01667.
- (6R)-5,10-methylenetetrahydrofolate + dUMP <=> dTMP + dihydrofolate(2-) in the intracellular. 5,10-Methylenetetrahydrofolate:dUMP C-methyltransferase (EC 2.1.1.45), encoded by RORB6_23385. KEGG R02101.
- dTDP + ADP <=> dTMP + ATP in the intracellular. ATP:dTMP phosphotransferase (EC 2.7.4.12, 2.7.4.9), encoded by RORB6_09180. KEGG R02094.
- H2O + dTMP <=> thymidine + phosphate in the intracellular. Thymidylate 5'-phosphohydrolase (EC 3.1.3.35, 3.1.3.5), encoded by RORB6_01110 or RORB6_12920 or RORB6_15325 or RORB6_15870 or RORB6_23775. KEGG R01569.
- H(+) + dTMP + ADP <=> ATP + thymidine in the intracellular. ATP:thymidine 5'-phosphotransferase (EC 2.7.1.21), encoded by RORB6_03950. KEGG R01567.
- diphosphate(3-) + A 3'-phosphopolynucleotide <=> UTP (3-) + A 3'-phosphopolynucleotide in the intracellular. UTP:RNA uridylyltransferase (EC 2.7.7.48, 2.7.7.52, 2.7.7.6), encoded by RORB6_17595 or RORB6_17600 or RORB6_19305 or RORB6_20965. KEGG R00443.
- UDP + A 3'-phosphopolynucleotide <=> A 3'-phosphopolynucleotide + phosphate in the intracellular. polyribonucleotide:phosphate uridylyltransferase (EC 2.7.7.8), encoded by RORB6_21540. KEGG R00438.
- A 3'-phosphopolynucleotide + CTP(3-) <=> diphosphate(3-) + A 3'-phosphopolynucleotide in the intracellular. CTP:RNA cytidylyltransferase (DNA-directed) (EC 2.7.7.48, 2.7.7.6), encoded by RORB6_17595 or RORB6_17600 or RORB6_19305 or RORB6_20965. KEGG R00442.
- CDP + A 3'-phosphopolynucleotide <=> A 3'-phosphopolynucleotide + phosphate in the intracellular. polyribonucleotide:phosphate cytidylyltransferase (EC 2.7.7.8), encoded by RORB6_21540. KEGG R00440.
- H(+) + diphosphate(3-) + UMP(2-) <=> UTP (3-) + H2O in the intracellular. Uridine triphosphate pyrophosphohydrolase (EC 3.1.3.31, 3.1.4.1, 3.6.1.19, 3.6.1.23, 3.6.1.8, 3.6.1.9), encoded by RORB6_23665 or RORB6_22550. KEGG R00662.
- H(+) + UDP + ATP <=> UTP (3-) + ADP in the intracellular. ATP:UDP phosphotransferase (EC 2.7.4.6), encoded by RORB6_00330. KEGG R00156.
- 2 H(+) + CTP(3-) + ADP + L-glutamate + phosphate <=> UTP (3-) + H2O + ATP + L-glutamine zwitterion in the intracellular. UTP:L-glutamine amido-ligase (ADP-forming) (EC 6.3.4.2), encoded by RORB6_23670. KEGG R00573.
- H2O + 2 ATP + L-glutamine zwitterion + bicarbonate <=> 2 H(+) + carbamoyl phosphate(2-) + 2 ADP + L-glutamate + phosphate in the intracellular. hydrogen-carbonate:L-glutamine amido-ligase (ADP-forming, carbamate-phosphorylating) (EC 6.3.5.5), encoded by RORB6_15040 or RORB6_15045. KEGG R00575.
- H(+) + N-carbamoyl-L-aspartate(2-) + phosphate <=> carbamoyl phosphate(2-) + L-aspartate(1-) in the intracellular. carbamoyl-phosphate:L-aspartate carbamoyltransferase (EC 2.1.3.2), encoded by RORB6_16285 or RORB6_16290. KEGG R01397.
- H2O + CTP(3-) <=> H(+) + diphosphate(3-) + CMP in the intracellular. CTP diphosphohydrolase (diphosphate-forming) (EC 3.6.1.-, 3.6.1.19, 3.6.1.8), encoded by RORB6_23665. KEGG R00515.
- H2O + UDP-D-glucose(2-) <=> 2 H(+) + UMP(2-) + alpha-D-glucose 1-phosphate(2-) in the intracellular. UDP-glucose glucophosphohydrolase (EC 3.6.1.45, 3.6.1.8, 3.6.1.9), encoded by RORB6_23665. KEGG R00287.
- orotate + succinate(2-) <=> (S)-dihydroorotate + fumarate(2-) in the intracellular. (S)-dihydroorotate:fumarate oxidoreductase (EC 1.3.98.1), encoded by RORB6_09960. KEGG R01867.
- H2O + (S)-dihydroorotate <=> H(+) + N-carbamoyl-L-aspartate(2-) in the intracellular. (S)-dihydroorotate amidohydrolase (EC 3.5.2.3), encoded by RORB6_09290 or RORB6_16375. KEGG R01993.
- orotate + a quinol <=> a quinone + (S)-dihydroorotate in the intracellular. (S)-dihydroorotate:quinone oxidoreductase (EC 1.3.5.2), encoded by RORB6_09960. KEGG R01868.
- H(+) + NADH(2-) + orotate <=> (S)-dihydroorotate + NAD(+) in the intracellular. (S)-dihydroorotate:NAD+ oxidoreductase (EC 1.3.1.14, 1.3.3.2, 1.3.99.11), encoded by RORB6_09960. KEGG R01869.
- H2O + 5,6-dihydrouracil <=> H(+) + N-carbamoyl-beta-alaninate in the intracellular. 5,6-Dihydrouracil amidohydrolase (EC 3.5.2.2), encoded by RORB6_04810. KEGG R02269.
- H(+) + CDP + ATP <=> CTP(3-) + ADP in the intracellular. ATP:CDP phosphotransferase (EC 2.7.4.3, 2.7.4.6), encoded by RORB6_00330. KEGG R00570.
- CDP + ADP <=> ATP + CMP in the intracellular. ATP:CMP phosphotransferase (EC 2.7.4.14, 2.7.4.25, 2.7.4.3), encoded by RORB6_10445. KEGG R00512.
- H2O + 5,6-dihydrothymine <=> H(+) + 3-ureido-isobutyrate in the intracellular. 5,6-Dihydrothymine amidohydrolase (EC 3.5.2.2), encoded by RORB6_04810. KEGG R03055.
- H2O + 2',3'-cyclic UMP <=> H(+) + 3'-UMP in the intracellular. 2',3'-Cyclic UMP 3'-nucleotidohydrolase (EC 3.1.4.16), encoded by RORB6_16520. KEGG R03538.
- H2O + 2',3'-cyclic CMP <=> H(+) + 3'-CMP in the intracellular. 2',3'-Cyclic CMP 3'-nucleotidohydrolase (EC 3.1.4.16), encoded by RORB6_16520. KEGG R03929.
- H2O + (Z)-3-ureidoacrylate peracid <=> H(+) + (Z)-3-aminoperacrylic acid + carbamate in the intracellular. (Z)-3-ureidoacrylate-peracid amidohydrolase (EC 3.5.1.-, 3.5.1.110), encoded by RORB6_09470. KEGG R09947.
- (Z)-3-aminoperacrylic acid <=> (Z)-3-aminoacrylate in the intracellular. R09982, encoded by RORB6_09475. KEGG R09982.
- H2O + (Z)-3-ureidoacrylate <=> H(+) + (Z)-3-aminoacrylate + carbamate in the intracellular. Ureidoacrylate amidohydrolase (EC 3.5.1.110), encoded by RORB6_09470. KEGG R09980.